Transport, extracellular in Streptococcus pneumoniae GA13455
Subsystem of AGORA2 Streptococcus pneumoniae GA13455, a genome-scale metabolic model of Streptococcus pneumoniae GA13455, version 2.01. It holds 136 reactions and 117 genes.

1. 4-aminobenzoic acid transport via proton symport
   4-Aminobenzoate [extracellular space] + H+ [extracellular space] -> 4-Aminobenzoate [cytosol] + H+ [cytosol]

2. Acetaldehyde Reversible Transport
   Acetaldehyde [extracellular space] <-> Acetaldehyde [cytosol]

3. N-acetylglucosamine transport via proton symport irreversible
   N-acetyl-D-glucosamine [extracellular space] + H+ [extracellular space] -> N-acetyl-D-glucosamine [cytosol] + H+ [cytosol]

4. N-Acetyl-D-glucosamine transport via PEP:Pyr PTS, EC 2.7.1.69
   N-acetyl-D-glucosamine [extracellular space] + Phosphoenolpyruvate [cytosol] -> N-acetyl-D-glucosamine 6-phosphate(2-) [cytosol] + Pyruvate [cytosol]
   Genes: unknown gene and SPAR30_RS08590 and SPAR30_RS10750 and SPAR30_RS10750

5. N-acetylneuraminic acid uptake via ABC transporter
   N-acetylneuraminate [extracellular space] + ATP [cytosol] + H2O [cytosol] -> N-acetylneuraminate [cytosol] + ADP [cytosol] + H+ [cytosol] + phosphate [cytosol]

6. acetate transporter
   Acetate [extracellular space] <-> Acetate [cytosol]

7. adenine transport in via proton symport
   Adenine [extracellular space] + H+ [extracellular space] -> Adenine [cytosol] + H+ [cytosol]

8. L-alanyl-L-aspartate transport via ABC system
   L-alanyl-L-aspartate [extracellular space] + ATP [cytosol] + H2O [cytosol] -> ADP [cytosol] + L-alanyl-L-aspartate [cytosol] + H+ [cytosol] + phosphate [cytosol]
   Genes: SPAR30_RS11665 or SPAR30_RS11675 or SPAR30_RS11670 or (SPAR30_RS14180 or SPAR30_RS09980 or SPAR30_RS07125 or SPAR30_RS04985 or SPAR30_RS11685)

9. L-alanyl-L-glutamine transport via ABC system
   L-alanyl-L-glutamine [extracellular space] + ATP [cytosol] + H2O [cytosol] -> ADP [cytosol] + L-alanyl-L-glutamine [cytosol] + H+ [cytosol] + phosphate [cytosol]
   Genes: SPAR30_RS11665 or SPAR30_RS11675 or SPAR30_RS11670 or (SPAR30_RS14180 or SPAR30_RS07125 or SPAR30_RS09980 or SPAR30_RS04985 or SPAR30_RS11685)

10. L-alanyl-L-glutamate transport via ABC system
   L-alanyl-L-glutamate [extracellular space] + ATP [cytosol] + H2O [cytosol] -> ADP [cytosol] + L-alanyl-L-glutamate [cytosol] + H+ [cytosol] + phosphate [cytosol]
   Genes: SPAR30_RS11665 or SPAR30_RS11675 or SPAR30_RS11670 or (SPAR30_RS11685 or SPAR30_RS04985 or SPAR30_RS14180 or SPAR30_RS07125 or SPAR30_RS09980)

11. L-alanylglycine transport via ABC system
   L-alanylglycine [extracellular space] + ATP [cytosol] + H2O [cytosol] -> ADP [cytosol] + L-alanylglycine [cytosol] + H+ [cytosol] + phosphate [cytosol]
   Genes: SPAR30_RS11665 or SPAR30_RS11675 or SPAR30_RS11670 or (SPAR30_RS11685 or SPAR30_RS04985 or SPAR30_RS14180 or SPAR30_RS09980 or SPAR30_RS07125)

12. L-alanyl-L-histidine transport via ABC system
   L-alanyl-L-histidine [extracellular space] + ATP [cytosol] + H2O [cytosol] -> ADP [cytosol] + L-alanyl-L-histidine [cytosol] + H+ [cytosol] + phosphate [cytosol]
   Genes: SPAR30_RS11665 or SPAR30_RS11675 or SPAR30_RS11670 or (SPAR30_RS11685 or SPAR30_RS04985 or SPAR30_RS09980 or SPAR30_RS07125 or SPAR30_RS14180)

13. L-alanyl-L-leucine transport via ABC system
   L-alanyl-L-leucine [extracellular space] + ATP [cytosol] + H2O [cytosol] -> ADP [cytosol] + L-alanyl-L-leucine [cytosol] + H+ [cytosol] + phosphate [cytosol]
   Genes: SPAR30_RS11665 or SPAR30_RS11675 or SPAR30_RS11670 or (SPAR30_RS11685 or SPAR30_RS04985 or SPAR30_RS14180 or SPAR30_RS07125 or SPAR30_RS09980)

14. L-alanyl-L-threonine transport via ABC system
   L-alanyl-L-threonine [extracellular space] + ATP [cytosol] + H2O [cytosol] -> ADP [cytosol] + L-alanyl-L-threonine [cytosol] + H+ [cytosol] + phosphate [cytosol]
   Genes: SPAR30_RS11665 or SPAR30_RS11675 or SPAR30_RS11670 or (SPAR30_RS04985 or SPAR30_RS11685 or SPAR30_RS09980 or SPAR30_RS07125 or SPAR30_RS14180)

15. L-Alanine Reversible Transport via Proton Symport
   L-alanine [extracellular space] + H+ [extracellular space] <-> L-alanine [cytosol] + H+ [cytosol]

16. arbutin transport via PEP:Pyr PTS
   Arbutin [extracellular space] + Phosphoenolpyruvate [cytosol] -> Arbutin 6-phosphate [cytosol] + Pyruvate [cytosol]
   Genes: SPAR30_RS05900 and SPAR30_RS08590 and unknown gene and SPAR30_RS05900 and SPAR30_RS05900

17. L-arabinose transport via ABC system, EC 3.6.3.17
   L-arabinose [extracellular space] + ATP [cytosol] + H2O [cytosol] -> ADP [cytosol] + L-arabinose [cytosol] + H+ [cytosol] + phosphate [cytosol]
   Genes: ((SPAR30_RS03630 or SPAR30_RS11710) and (SPAR30_RS11705 or SPAR30_RS11240) and SPAR30_RS11715) or SPAR30_RS10255

18. L-arginine transport via ABC system, EC 3.6.3.21
   L-arginine [extracellular space] + ATP [cytosol] + H2O [cytosol] -> ADP [cytosol] + L-arginine [cytosol] + H+ [cytosol] + phosphate [cytosol]
   Genes: 760771.3.801_30.peg

19. Y+Lat2 Utilized Transport
   L-arginine [extracellular space] + Ornithine [cytosol] <-> L-arginine [cytosol] + Ornithine [extracellular space]
   Genes: 760771.3.2074.peg

20. L arginine transport in via proton symport
   L-arginine [extracellular space] + H+ [extracellular space] -> L-arginine [cytosol] + H+ [cytosol]

21. L-asparagine reversible transport via proton symport
   L-asparagine [extracellular space] + H+ [extracellular space] <-> L-asparagine [cytosol] + H+ [cytosol]

22. L-aspartate reversible transport via proton symport
   L-aspartate [extracellular space] + H+ [extracellular space] <-> L-aspartate [cytosol] + H+ [cytosol]

23. Biotin transport via ABC system
   ATP [cytosol] + Biotin [extracellular space] + H2O [cytosol] -> ADP [cytosol] + Biotin [cytosol] + H+ [cytosol] + phosphate [cytosol]
   Genes: 760771.3.764_16.peg

24. Calcium transport via proton antiport, irreversible
   calcium(2+) [extracellular space] + H+ [cytosol] -> calcium(2+) [cytosol] + H+ [extracellular space]

25. cadmium transport out via ABC system, EC 3.6.3.3, 3.6.3.46
   ATP [cytosol] + Cadmium [cytosol] + H2O [cytosol] -> ADP [cytosol] + Cadmium [extracellular space] + H+ [cytosol] + phosphate [cytosol]
   Genes: SPAR30_RS13065 or SPAR30_RS06555

26. cadmium transport out via antiport, reversible
   Cadmium [cytosol] + H+ [extracellular space] + potassium [extracellular space] <-> Cadmium [extracellular space] + H+ [cytosol] + potassium [cytosol]
   Genes: SPAR30_RS11500

27. potassium transport via uniport reversible (facilitated diffusion)
   potassium [extracellular space] <-> potassium [cytosol]

28. potassium proton antiporter irreversible
   H+ [extracellular space] + potassium [cytosol] -> H+ [cytosol] + potassium [extracellular space]
   Genes: (SPAR30_RS03540 or SPAR30_RS05490) or (SPAR30_RS05495 or SPAR30_RS03545)

29. Zinc transport out via antiport
   H+ [extracellular space] + potassium [extracellular space] + Zinc [cytosol] <-> H+ [cytosol] + potassium [cytosol] + Zinc [extracellular space]
   Genes: SPAR30_RS11500

30. zinc transport via ABC system, EC 3.6.3.5
   ATP [cytosol] + H2O [cytosol] + Zinc [extracellular space] -> ADP [cytosol] + H+ [cytosol] + phosphate [cytosol] + Zinc [cytosol]
   Genes: unknown gene and SPAR30_RS13450 and SPAR30_RS13455

31. cellobiose transport via PEPPyr PTS
   cellobiose [extracellular space] + Phosphoenolpyruvate [cytosol] -> 6-Phospho-beta-D-glucosyl-(1,4)-D-glucose [cytosol] + Pyruvate [cytosol]
   Genes: ((SPAR30_RS04760 or SPAR30_RS05465 or SPAR30_RS12615 or SPAR30_RS04450) and (SPAR30_RS12625 or SPAR30_RS04750 or SPAR30_RS04440)) or (SPAR30_RS04445 or SPAR30_RS04740 or SPAR30_RS12620)

32. L-cysteinylglycine transport via ABC system
   ATP [cytosol] + L-cysteinylglycine [extracellular space] + H2O [cytosol] -> ADP [cytosol] + L-cysteinylglycine [cytosol] + H+ [cytosol] + phosphate [cytosol]
   Genes: SPAR30_RS11665 or SPAR30_RS11675 or SPAR30_RS11670 or (SPAR30_RS11685 or SPAR30_RS04985 or SPAR30_RS14180 or SPAR30_RS07125 or SPAR30_RS09980)

33. CO2 Transporter via Diffusion
   CO2 [extracellular space] <-> CO2 [cytosol]

34. cobalt transport in/out via permease (no H+)
   Co2+ [cytosol] <-> Co2+ [extracellular space]
   Genes: SPAR30_RS11095 or SPAR30_RS04065

35. L-cysteine transport via ABC system, EC 3.6.3.21
   ATP [cytosol] + L-cysteine [extracellular space] + H2O [cytosol] -> ADP [cytosol] + L-cysteine [cytosol] + H+ [cytosol] + phosphate [cytosol]
   Genes: 760771.3.154_19.peg or 760771.3.610_19.peg

36. M-diaminopimelic acid ABC transport
   meso-2,6-Diaminoheptanedioate [extracellular space] + ATP [cytosol] + H2O [cytosol] -> meso-2,6-Diaminoheptanedioate [cytosol] + ADP [cytosol] + H+ [cytosol] + phosphate [cytosol]

37. Gemcitabine (2,2-difluorodeoxycytidine) Purine nucleoside ABC transporter
   ATP [cytosol] + Gemcitabine [extracellular space] + H2O [cytosol] -> ADP [cytosol] + Gemcitabine [cytosol] + H+ [cytosol] + phosphate [cytosol]
   Genes: 760771.3.823_23.peg or 760771.3.824_24.peg or 760771.3.825_25.peg

38. 2,2-Difluorodeoxyuridine export
   2,2-Difluorodeoxyuridine [cytosol] -> 2,2-Difluorodeoxyuridine [extracellular space]
   Genes: 760771.3.823_23.peg or 760771.3.824_24.peg or 760771.3.825_25.peg

39. ethanol reversible transport via proton symport
   Ethanol [extracellular space] + H+ [extracellular space] <-> Ethanol [cytosol] + H+ [cytosol]

40. iron (II) transport via ABC system
   ATP [cytosol] + Fe2+ [extracellular space] + H2O [cytosol] -> ADP [cytosol] + Fe2+ [cytosol] + H+ [cytosol] + phosphate [cytosol]

41. iron (III) transport via ABC system, EC 3.6.3.30
   ATP [cytosol] + Fe3+ [extracellular space] + H2O [cytosol] -> ADP [cytosol] + Fe3+ [cytosol] + H+ [cytosol] + phosphate [cytosol]

42. Folate Transport by ABCa11
   ATP [cytosol] + Folate [cytosol] + H2O [cytosol] -> ADP [cytosol] + Folate [extracellular space] + H+ [cytosol] + phosphate [cytosol]
   Genes: 760771.3.2154_27.peg

43. formate transport via diffusion
   Formate [extracellular space] <-> Formate [cytosol]

44. D-fructose transport via PEP:Pyr PTS
   D-Fructose [extracellular space] + Phosphoenolpyruvate [cytosol] -> D-Fructose 1-phosphate [cytosol] + Pyruvate [cytosol]
   Genes: SPAR30_RS08590 and unknown gene and (SPAR30_RS10420 or SPAR30_RS07235) and (SPAR30_RS07235 or SPAR30_RS10420) and (SPAR30_RS07235 or SPAR30_RS10420)

45. Transport of D-Fructose via Uniport
   D-Fructose [extracellular space] <-> D-Fructose [cytosol]

46. Galactitol transport via PEP:Pyr PTS
   galactitol [extracellular space] + Phosphoenolpyruvate [cytosol] -> Galactitol 1-phosphate [cytosol] + Pyruvate [cytosol]
   Genes: unknown genes and SPAR30_RS08590

47. D-galactose transport via ABC system, EC 3.6.3.17
   ATP [cytosol] + D-Galactose [extracellular space] + H2O [cytosol] -> ADP [cytosol] + D-Galactose [cytosol] + H+ [cytosol] + phosphate [cytosol]

48. D-glucosamine transport via PEP:Pyr PTS
   D-Glucosamine [extracellular space] + Phosphoenolpyruvate [cytosol] -> D-Glucosamine 6-phosphate [cytosol] + Pyruvate [cytosol]
   Genes: SPAR30_RS08590 and unknown gene

49. Glycoaldehydye reversible transport
   glycolaldehyde [extracellular space] <-> glycolaldehyde [cytosol]

50. glucuronate transport in via proton symport
   D-glucuronate [extracellular space] + H+ [extracellular space] <-> D-glucuronate [cytosol] + H+ [cytosol]

51. D-glucose transport via ABC system, EC 3.6.3.17
   ATP [cytosol] + D-glucose [extracellular space] + H2O [cytosol] -> ADP [cytosol] + D-glucose [cytosol] + H+ [cytosol] + phosphate [cytosol]
   Genes: ((SPAR30_RS11240 or SPAR30_RS11705) and (SPAR30_RS11710 or SPAR30_RS03630) and SPAR30_RS11715) or SPAR30_RS10255

52. D-glucose transport via PEP:Pyr PTS
   D-glucose [extracellular space] + Phosphoenolpyruvate [cytosol] -> D-Glucose 6-phosphate [cytosol] + Pyruvate [cytosol]
   Genes: unknown genes and SPAR30_RS08590 and unknown genes or (SPAR30_RS06685 and SPAR30_RS06685)

53. L-glutamate transport via proton symport, reversible
   L-glutamate [extracellular space] + H+ [extracellular space] <-> L-glutamate [cytosol] + H+ [cytosol]

54. Glycyl-L-asparagine transport via ABC system
   ATP [cytosol] + Glycyl-L-asparagine [extracellular space] + H2O [cytosol] -> ADP [cytosol] + Glycyl-L-asparagine [cytosol] + H+ [cytosol] + phosphate [cytosol]
   Genes: SPAR30_RS11665 or SPAR30_RS11675 or SPAR30_RS11670 or (SPAR30_RS14180 or SPAR30_RS09980 or SPAR30_RS07125 or SPAR30_RS11685 or SPAR30_RS04985)

55. Glycyl-L-aspartate transport via ABC system
   ATP [cytosol] + Glycyl-L-aspartate [extracellular space] + H2O [cytosol] -> ADP [cytosol] + Glycyl-L-aspartate [cytosol] + H+ [cytosol] + phosphate [cytosol]
   Genes: SPAR30_RS11665 or SPAR30_RS11675 or SPAR30_RS11670 or (SPAR30_RS11685 or SPAR30_RS04985 or SPAR30_RS07125 or SPAR30_RS09980 or SPAR30_RS14180)

56. Glycine betaine transport via ABC system
   ATP [cytosol] + glycine betaine [extracellular space] + H2O [cytosol] -> ADP [cytosol] + glycine betaine [cytosol] + H+ [cytosol] + phosphate [cytosol]
   Genes: SPAR30_RS11520 or SPAR30_RS11515

57. Gly-Cys ABC transporter
   ATP [cytosol] + Gly-Cys [extracellular space] + H2O [cytosol] -> ADP [cytosol] + Gly-Cys [cytosol] + H+ [cytosol] + phosphate [cytosol]
   Genes: SPAR30_RS11665 or SPAR30_RS11675 or SPAR30_RS11670 or (SPAR30_RS11685 or SPAR30_RS04985 or SPAR30_RS14180 or SPAR30_RS07125 or SPAR30_RS09980)

58. Glycerol Transport via Channel
   Glycerol [cytosol] <-> Glycerol [extracellular space]
   Genes: SPAR30_RS13515

59. Glycyl-L-glutamine transport via ABC system
   ATP [cytosol] + Glycyl-L-glutamine [extracellular space] + H2O [cytosol] -> ADP [cytosol] + Glycyl-L-glutamine [cytosol] + H+ [cytosol] + phosphate [cytosol]
   Genes: SPAR30_RS11665 or SPAR30_RS11675 or SPAR30_RS11670 or (SPAR30_RS14180 or SPAR30_RS07125 or SPAR30_RS09980 or SPAR30_RS04985 or SPAR30_RS11685)

60. Glycyl-L-glutamate transport via ABC system
   ATP [cytosol] + Glycyl-L-glutamate [extracellular space] + H2O [cytosol] -> ADP [cytosol] + Glycyl-L-glutamate [cytosol] + H+ [cytosol] + phosphate [cytosol]
   Genes: SPAR30_RS11665 or SPAR30_RS11675 or SPAR30_RS11670 or (SPAR30_RS04985 or SPAR30_RS11685 or SPAR30_RS14180 or SPAR30_RS07125 or SPAR30_RS09980)

61. Transport of Glycylleucine by the Apical Pept1 Amino Acid Transporters
   Glycylleucine [extracellular space] + H+ [extracellular space] -> Glycylleucine [cytosol] + H+ [cytosol]
   Genes: SPAR30_RS11665 or SPAR30_RS11675 or SPAR30_RS11670 or (SPAR30_RS04985 or SPAR30_RS11685 or SPAR30_RS07125 or SPAR30_RS09980 or SPAR30_RS14180)

62. Glycyl-L-methionine transport via ABC system
   ATP [cytosol] + Glycyl-L-methionine [extracellular space] + H2O [cytosol] -> ADP [cytosol] + Glycyl-L-methionine [cytosol] + H+ [cytosol] + phosphate [cytosol]
   Genes: SPAR30_RS11665 or SPAR30_RS11675 or SPAR30_RS11670 or (SPAR30_RS14180 or SPAR30_RS07125 or SPAR30_RS09980 or SPAR30_RS11685 or SPAR30_RS04985)

63. Glycyl-L-phenylalanine transport via ABC system
   ATP [cytosol] + Glycylphenylalanine [extracellular space] + H2O [cytosol] -> ADP [cytosol] + Glycylphenylalanine [cytosol] + H+ [cytosol] + phosphate [cytosol]
   Genes: SPAR30_RS11665 or SPAR30_RS11675 or SPAR30_RS11670 or (SPAR30_RS04985 or SPAR30_RS11685 or SPAR30_RS14180 or SPAR30_RS09980 or SPAR30_RS07125)

64. Glycyl-L-proline transport via ABC system
   ATP [cytosol] + Glycylproline [extracellular space] + H2O [cytosol] -> ADP [cytosol] + Glycylproline [cytosol] + H+ [cytosol] + phosphate [cytosol]
   Genes: SPAR30_RS11665 or SPAR30_RS11675 or SPAR30_RS11670 or (SPAR30_RS11685 or SPAR30_RS04985 or SPAR30_RS07125 or SPAR30_RS09980 or SPAR30_RS14180)

65. Glycyl-L-tyrosine transport via ABC system
   ATP [cytosol] + Glycyl-L-tyrosine [extracellular space] + H2O [cytosol] -> ADP [cytosol] + Glycyl-L-tyrosine [cytosol] + H+ [cytosol] + phosphate [cytosol]
   Genes: SPAR30_RS11665 or SPAR30_RS11675 or SPAR30_RS11670 or (SPAR30_RS11685 or SPAR30_RS04985 or SPAR30_RS14180 or SPAR30_RS07125 or SPAR30_RS09980)

66. H2O Transport via Diffusion
   H2O [extracellular space] <-> H2O [cytosol]

67. Heme transport via ABC system, EC 3.6.3.41
   ATP [cytosol] + H2O [cytosol] + Protoheme [extracellular space] -> ADP [cytosol] + H+ [cytosol] + Protoheme [cytosol] + phosphate [cytosol]

68. Mercury (Hg+2) ABC transporter
   ATP [cytosol] + H2O [cytosol] + Hg2+ [cytosol] -> ADP [cytosol] + H+ [cytosol] + Hg2+ [extracellular space] + phosphate [cytosol]
   Genes: SPAR30_RS06555 or SPAR30_RS13065

69. L-histidine reversible transport via proton symport
   H+ [extracellular space] + L-histidine [extracellular space] <-> H+ [cytosol] + L-histidine [cytosol]

70. Hydroxymethylpyrimidine transport via ABC
   4-Amino-5-hydroxymethyl-2-methylpyrimidine [extracellular space] + ATP [cytosol] + H2O [cytosol] -> 4-Amino-5-hydroxymethyl-2-methylpyrimidine [cytosol] + ADP [cytosol] + H+ [cytosol] + phosphate [cytosol]
   Genes: 760771.3.702_26.peg or 760771.3.703_29.peg or 760771.3.704_28.peg

71. L-isoleucine transport via ABC system
   ATP [cytosol] + H2O [cytosol] + L-isoleucine [extracellular space] -> ADP [cytosol] + H+ [cytosol] + L-isoleucine [cytosol] + phosphate [cytosol]
   Genes: 760771.3.730_22.peg or 760771.3.732_23.peg or 760771.3.733_26.peg or 760771.3.734_25.peg or 760771.3.735_24.peg

72. Transport of L-Isoleucine  via Diffusion
   L-isoleucine [extracellular space] <-> L-isoleucine [cytosol]
   Genes: 760771.3.152_29.peg

73. L isoleucine transport in via proton symport
   H+ [extracellular space] + L-isoleucine [extracellular space] -> H+ [cytosol] + L-isoleucine [cytosol]
   Genes: SPAR30_RS06115

74. Transport of L-Isoleucine  via Sodium Symport
   L-isoleucine [extracellular space] + Sodium [extracellular space] -> L-isoleucine [cytosol] + Sodium [cytosol]
   Genes: 760771.3.617_27.peg

75. Inulin import through ABC transport system
   ATP [cytosol] + H2O [cytosol] + Chicory inulin [extracellular space] -> ADP [cytosol] + H+ [cytosol] + Chicory inulin [cytosol] + phosphate [cytosol]

76. Lactose transport via PEP:Pyr PTS, EC 2.8.3.1
   Lactose [extracellular space] + Phosphoenolpyruvate [cytosol] -> Lactose 6-phosphate [cytosol] + Pyruvate [cytosol]
   Genes: (SPAR30_RS08625 or SPAR30_RS05485) or (SPAR30_RS08630 or SPAR30_RS05475) or (SPAR30_RS05485 or SPAR30_RS08625)

77. L-leucine transport via ABC system
   ATP [cytosol] + H2O [cytosol] + L-leucine [extracellular space] -> ADP [cytosol] + H+ [cytosol] + L-leucine [cytosol] + phosphate [cytosol]
   Genes: 760771.3.730_22.peg or 760771.3.732_23.peg or 760771.3.733_26.peg or 760771.3.734_25.peg or 760771.3.735_24.peg

78. L-leucine reversible transport via proton symport
   H+ [extracellular space] + L-leucine [extracellular space] <-> H+ [cytosol] + L-leucine [cytosol]
   Genes: SPAR30_RS06115

79. Transport of L-Leucine via Sodium Symport
   L-leucine [extracellular space] + Sodium [extracellular space] -> L-leucine [cytosol] + Sodium [cytosol]
   Genes: 760771.3.617_27.peg

80. L-lysine reversible transport via proton symport
   H+ [extracellular space] + L-lysine [extracellular space] <-> H+ [cytosol] + L-lysine [cytosol]
   Genes: 760771.3.452_23.peg or 760771.3.453_27.peg

81. L-Lactate Reversible Transport via Proton Symport
   H+ [extracellular space] + L-lactate [extracellular space] <-> H+ [cytosol] + L-lactate [cytosol]

82. maltohexaose transport via ABC system
   ATP [cytosol] + H2O [cytosol] + Maltohexaose [extracellular space] -> ADP [cytosol] + H+ [cytosol] + Maltohexaose [cytosol] + phosphate [cytosol]
   Genes: SPAR30_RS13100 or SPAR30_RS13105 or SPAR30_RS13095

83. Maltotriose transport via ABC system, EC 3.6.3
   ATP [cytosol] + H2O [cytosol] + maltotriose [extracellular space] -> ADP [cytosol] + H+ [cytosol] + maltotriose [cytosol] + phosphate [cytosol]
   Genes: SPAR30_RS13105 and SPAR30_RS13095 and SPAR30_RS13100 and unknown gene

84. maltose transport via ABC system, EC 3.6.3.19
   ATP [cytosol] + H2O [cytosol] + Maltose [extracellular space] -> ADP [cytosol] + H+ [cytosol] + Maltose [cytosol] + phosphate [cytosol]
   Genes: ((SPAR30_RS11240 or SPAR30_RS11705) and (SPAR30_RS11710 or SPAR30_RS03630) and SPAR30_RS11715) or SPAR30_RS10255 or (SPAR30_RS13105 and SPAR30_RS13100 and SPAR30_RS13095)

85. maltose transport via PEP:Pyr PTS
   Maltose [extracellular space] + Phosphoenolpyruvate [cytosol] -> Maltose 6-phosphate [cytosol] + Pyruvate [cytosol]
   Genes: unknown gene and SPAR30_RS06685 and SPAR30_RS08590 and SPAR30_RS06685

86. mannotriose transport via ABC transporter
   ATP [cytosol] + H2O [cytosol] + mannotriose (beta-1,4) [extracellular space] -> ADP [cytosol] + H+ [cytosol] + mannotriose (beta-1,4) [cytosol] + phosphate [cytosol]

87. D-mannose transport via PEP:Pyr PTS
   D-Mannose [extracellular space] + Phosphoenolpyruvate [cytosol] -> D-Mannose 6-phosphate [cytosol] + Pyruvate [cytosol]
   Genes: (SPAR30_RS04600 or SPAR30_RS13375) or (SPAR30_RS08590 and unknown gene and SPAR30_RS04610 and (SPAR30_RS04605 or SPAR30_RS13380) and SPAR30_RS04610)

88. L-methionyl-L-alanine transport via ABC system
   ATP [cytosol] + H2O [cytosol] + L-methionyl-L-alanine [extracellular space] -> ADP [cytosol] + H+ [cytosol] + L-methionyl-L-alanine [cytosol] + phosphate [cytosol]
   Genes: SPAR30_RS11665 or SPAR30_RS11675 or SPAR30_RS11670 or (SPAR30_RS09980 or SPAR30_RS07125 or SPAR30_RS14180 or SPAR30_RS04985 or SPAR30_RS11685)

89. D-methionine transport via ABC system
   ATP [cytosol] + H2O [cytosol] + D-Methionine [extracellular space] -> ADP [cytosol] + H+ [cytosol] + D-Methionine [cytosol] + phosphate [cytosol]
   Genes: SPAR30_RS03950 and SPAR30_RS03965 and unknown gene

90. L-methionine S-oxide transport via ABC system
   ATP [cytosol] + H2O [cytosol] + L-Methionine Sulfoxide [extracellular space] -> ADP [cytosol] + H+ [cytosol] + L-Methionine Sulfoxide [cytosol] + phosphate [cytosol]
   Genes: unknown gene and SPAR30_RS03965 and SPAR30_RS03950

91. L-methionine R-oxide transport via ABC system
   ATP [cytosol] + H2O [cytosol] + L-methionine-R-sulfoxide [extracellular space] -> ADP [cytosol] + H+ [cytosol] + L-methionine-R-sulfoxide [cytosol] + phosphate [cytosol]
   Genes: SPAR30_RS03965 and unknown gene and SPAR30_RS03950

92. L-methionine transport via ABC system
   ATP [cytosol] + H2O [cytosol] + L-methionine [extracellular space] -> ADP [cytosol] + H+ [cytosol] + L-methionine [cytosol] + phosphate [cytosol]
   Genes: 760771.3.155_25.peg or 760771.3.157_23.peg or 760771.3.158_24.peg or 760771.3.1876_23.peg or 760771.3.487_26.peg or 760771.3.489_27.peg or 760771.3.490_28.peg or 760771.3.675_23.peg

93. Menaquinone secretion (menaquinone 7)
   Menaquinone 7 [extracellular space] -> Menaquinone 7 [cytosol]

94. mannitol transport via PEP:Pyr PTS
   D-Mannitol [extracellular space] + Phosphoenolpyruvate [cytosol] -> D-Mannitol 1-phosphate [cytosol] + Pyruvate [cytosol]
   Genes: unknown genes and SPAR30_RS08590

95. manganese transport via ABC system, EC 3.6.3.35
   ATP [cytosol] + H2O [cytosol] + Mn2+ [extracellular space] -> ADP [cytosol] + H+ [cytosol] + Mn2+ [cytosol] + phosphate [cytosol]
   Genes: unknown gene and SPAR30_RS10570 and SPAR30_RS10580 and SPAR30_RS10575

96. Nicotinic acid transport in via ABC transporter
   ATP [cytosol] + H2O [cytosol] + Nicotinate [extracellular space] -> ADP [cytosol] + H+ [cytosol] + Nicotinate [cytosol] + phosphate [cytosol]
   Genes: 760771.3.1184.peg

97. Sodium Proton Antiporter (H:Na Is 1:1)
   H+ [extracellular space] + Sodium [cytosol] <-> H+ [cytosol] + Sodium [extracellular space]
   Genes: SPAR30_RS06235 or (SPAR30_RS06235 and unknown gene)

98. Nicotinamide transport by proton symport reversible
   H+ [cytosol] + Nicotinamide [cytosol] <-> H+ [extracellular space] + Nicotinamide [extracellular space]

99. Transport of Ammonium ion, EC 3.2.1.18
   Ammonium [extracellular space] <-> Ammonium [cytosol]

100. NMN permease
   NMN [extracellular space] -> NMN [cytosol]
   Genes: 760771.3.1747_8.peg

101. O2 transport in via diffusion
   O2 [extracellular space] -> O2 [cytosol]

102. Lead (Pb+2) ABC transporter
   ATP [cytosol] + H2O [cytosol] + Lead [cytosol] -> ADP [cytosol] + H+ [cytosol] + Lead [extracellular space] + phosphate [cytosol]
   Genes: SPAR30_RS06555 or SPAR30_RS13065

103. phosphate transport via ABC system, EC 3.6.3.27
   ATP [cytosol] + H2O [cytosol] + phosphate [extracellular space] -> ADP [cytosol] + H+ [cytosol] + 2 phosphate [cytosol]
   Genes: (SPAR30_RS09385 or SPAR30_RS13000 or SPAR30_RS09390) and (SPAR30_RS12990 or SPAR30_RS09400) and (SPAR30_RS09395 or SPAR30_RS12995) and (SPAR30_RS0102900 or SPAR30_RS12985)

104. PIt7ir
   3 Sodium [extracellular space] + phosphate [extracellular space] -> 3 Sodium [cytosol] + phosphate [cytosol]
   Genes: SPAR30_RS05560

105. Pantothenate transport via ECF transporter
   ATP [cytosol] + H2O [cytosol] + (R)-Pantothenate [extracellular space] -> ADP [cytosol] + H+ [cytosol] + phosphate [cytosol] + (R)-Pantothenate [cytosol]

106. L-proline transport via ABC system
   ATP [cytosol] + H2O [cytosol] + L-proline [extracellular space] -> ADP [cytosol] + H+ [cytosol] + phosphate [cytosol] + L-proline [cytosol]
   Genes: SPAR30_RS11520 or SPAR30_RS11515

107. Putrescine-ABC transport, EC 3.6.3.31
   ATP [cytosol] + H2O [cytosol] + Putrescine [extracellular space] -> ADP [cytosol] + H+ [cytosol] + phosphate [cytosol] + Putrescine [cytosol]
   Genes: SPAR30_RS09350 and unknown gene and SPAR30_RS09345 and SPAR30_RS09335 and SPAR30_RS09340 and unknown genes

108. Pyridoxine transport via ECF transporter
   ATP [cytosol] + H2O [cytosol] + Pyridoxine [extracellular space] -> ADP [cytosol] + H+ [cytosol] + phosphate [cytosol] + Pyridoxine [cytosol]
   Genes: 760771.3.1499_18.peg

109. Ubiquinone-8 uptake via ABC transporter
   ATP [cytosol] + H2O [cytosol] + Ubiquinone-8 [extracellular space] -> ADP [cytosol] + H+ [cytosol] + phosphate [cytosol] + Ubiquinone-8 [cytosol]

110. raffinose transport via ABC system (import)
   ATP [cytosol] + H2O [cytosol] + Raffinose [extracellular space] -> ADP [cytosol] + H+ [cytosol] + phosphate [cytosol] + Raffinose [cytosol]

111. riboflavin transport in via proton symport reversible
   H+ [extracellular space] + Riboflavin [extracellular space] <-> H+ [cytosol] + Riboflavin [cytosol]
   Genes: SPAR30_RS05530

112. salicin transport via PEP:Pyr PTS
   Phosphoenolpyruvate [cytosol] + Salicin [extracellular space] -> Pyruvate [cytosol] + Salicin 6-phosphate [cytosol]
   Genes: SPAR30_RS05900 and SPAR30_RS05900 and SPAR30_RS05900 and unknown gene and SPAR30_RS08590

113. D sorbitol transport via PEPPyr PTS
   Phosphoenolpyruvate [cytosol] + D-glucitol [extracellular space] -> Pyruvate [cytosol] + D-Sorbitol 6-phosphate [cytosol]
   Genes: unknown genes and SPAR30_RS08590 and unknown gene

114. sulfate transport in via proton symport
   H+ [extracellular space] + sulfate [extracellular space] <-> H+ [cytosol] + sulfate [cytosol]

115. spermidine transport via ABC system, EC 3.6.3.31
   ATP [cytosol] + H2O [cytosol] + Spermidine [extracellular space] -> ADP [cytosol] + H+ [cytosol] + phosphate [cytosol] + Spermidine [cytosol]
   Genes: SPAR30_RS09350 and unknown gene and SPAR30_RS09335 and SPAR30_RS09345 and unknown genes and SPAR30_RS09340

116. stachyose transport via ABC system (import)
   ATP [cytosol] + H2O [cytosol] + Stachyose [extracellular space] -> ADP [cytosol] + H+ [cytosol] + phosphate [cytosol] + Stachyose [cytosol]

117. succinate transport via proton symport
   H+ [extracellular space] + Succinate [extracellular space] <-> H+ [cytosol] + Succinate [cytosol]

118. sucrose transport via PEP:Pyr PTS, EC 2.7.1.69
   Phosphoenolpyruvate [cytosol] + Sucrose [extracellular space] -> Pyruvate [cytosol] + Sucrose 6-phosphate [cytosol]
   Genes: SPAR30_RS10945 and SPAR30_RS08590 and unknown gene and SPAR30_RS10945

119. thiamine transport via ABC system
   ATP [cytosol] + H2O [cytosol] + Thiamin [extracellular space] -> ADP [cytosol] + H+ [cytosol] + phosphate [cytosol] + Thiamin [cytosol]
   Genes: 760771.3.2131_25.peg or 760771.3.2132_43.peg or 760771.3.2133_44.peg

120. L-threonine reversible transport via proton symport
   H+ [extracellular space] + L-threonine [extracellular space] <-> H+ [cytosol] + L-threonine [cytosol]

121. Trimethylamine N-oxide transport via proton symport, reversible
   H+ [extracellular space] + Trimethylamine N-oxide [extracellular space] <-> H+ [cytosol] + Trimethylamine N-oxide [cytosol]

122. Trimethylamine transport via proton symport, reversible
   H+ [extracellular space] + trimethylamine [extracellular space] <-> H+ [cytosol] + trimethylamine [cytosol]

123. trehalose transport via PEP:Pyr PTS, EC 2.7.1.69
   Phosphoenolpyruvate [cytosol] + Trehalose [extracellular space] -> Pyruvate [cytosol] + alpha,alpha-Trehalose 6-phosphate [cytosol]
   Genes: SPAR30_RS11630 and SPAR30_RS08590 and unknown gene and SPAR30_RS11630

124. uracil transport in via proton symport
   H+ [extracellular space] + uracil [extracellular space] -> H+ [cytosol] + uracil [cytosol]
   Genes: SPAR30_RS09080

125. L-valine transport via ABC system
   ATP [cytosol] + H2O [cytosol] + L-valine [extracellular space] -> ADP [cytosol] + H+ [cytosol] + phosphate [cytosol] + L-valine [cytosol]
   Genes: 760771.3.730_22.peg or 760771.3.732_23.peg or 760771.3.733_26.peg or 760771.3.734_25.peg or 760771.3.735_24.peg

126. L-Valine Transport via Diffusion (Extracellular to Cytosol)
   L-valine [extracellular space] <-> L-valine [cytosol]
   Genes: 760771.3.152_29.peg

127. L valine transport in via proton symport
   H+ [extracellular space] + L-valine [extracellular space] -> H+ [cytosol] + L-valine [cytosol]
   Genes: SPAR30_RS06115

128. L-Valine Transport in via Sodium Symport
   Sodium [extracellular space] + L-valine [extracellular space] -> Sodium [cytosol] + L-valine [cytosol]
   Genes: 760771.3.617_27.peg

129. xanthine transport in via proton symport
   H+ [extracellular space] + Xanthine [extracellular space] -> H+ [cytosol] + Xanthine [cytosol]
   Genes: 760771.3.1736.peg

130. D-xylose transport via ABC system
   ATP [cytosol] + H2O [cytosol] + aldehydo-D-xylose [extracellular space] -> ADP [cytosol] + H+ [cytosol] + phosphate [cytosol] + aldehydo-D-xylose [cytosol]

131. Free Diffusion
   formaldehyde [extracellular space] <-> formaldehyde [cytosol]

132. Major Facilitator(MFS) TCDB:2.A.1.14.6
   Chloride [extracellular space] <-> Chloride [cytosol]

133. Copper transport via ABC system, EC 3.6.3.4
   ATP [cytosol] + Cu2+ [extracellular space] + H2O [cytosol] -> ADP [cytosol] + Cu2+ [cytosol] + H+ [cytosol] + phosphate [cytosol]
   Genes: SPAR30_RS13065 or SPAR30_RS06555

134. Copper export via ATPase, EC 3.6.3, 3.6.3.4
   ATP [cytosol] + Cu2+ [cytosol] + H2O [cytosol] -> ADP [cytosol] + Cu2+ [extracellular space] + H+ [cytosol] + phosphate [cytosol]
   Genes: SPAR30_RS13065 or SPAR30_RS06555

135. magnesium transport via ABC system, EC 3.6.3.2
   ATP [cytosol] + H2O [cytosol] + magnesium [extracellular space] -> ADP [cytosol] + H+ [cytosol] + magnesium [cytosol] + phosphate [cytosol]

136. magnesium transport in/out via permease (no H+)
   magnesium [cytosol] <-> magnesium [extracellular space]
   Genes: SPAR30_RS04065 or SPAR30_RS11095

Genes: SPAR30_RS08590, SPAR30_RS10750, SPAR30_RS11665, SPAR30_RS11675, SPAR30_RS11670, SPAR30_RS14180, SPAR30_RS09980, SPAR30_RS07125, SPAR30_RS04985, SPAR30_RS11685, SPAR30_RS05900, SPAR30_RS03630, SPAR30_RS11710, SPAR30_RS11705, SPAR30_RS11240, SPAR30_RS11715, SPAR30_RS10255, 760771.3.801_30.peg, 760771.3.764_16.peg, SPAR30_RS13065, SPAR30_RS06555, SPAR30_RS11500, SPAR30_RS04760, SPAR30_RS05465, SPAR30_RS12615, SPAR30_RS04450, SPAR30_RS12625, SPAR30_RS04750, SPAR30_RS04440, SPAR30_RS04445, SPAR30_RS04740, SPAR30_RS12620, SPAR30_RS11095, SPAR30_RS04065, 760771.3.154_19.peg, 760771.3.610_19.peg, 760771.3.823_23.peg, 760771.3.824_24.peg, 760771.3.825_25.peg, 760771.3.2154_27.peg, SPAR30_RS10420, SPAR30_RS07235, SPAR30_RS06685, SPAR30_RS11520, SPAR30_RS11515, SPAR30_RS13515, 760771.3.702_26.peg, 760771.3.703_29.peg, 760771.3.704_28.peg, 760771.3.730_22.peg, 760771.3.732_23.peg, 760771.3.733_26.peg, 760771.3.734_25.peg, 760771.3.735_24.peg, SPAR30_RS06115, 760771.3.617_27.peg, 760771.3.152_29.peg, SPAR30_RS03540, SPAR30_RS05490, SPAR30_RS05495, SPAR30_RS03545, SPAR30_RS08625, SPAR30_RS05485, SPAR30_RS08630, SPAR30_RS05475, 760771.3.452_23.peg, 760771.3.453_27.peg, SPAR30_RS13100, SPAR30_RS13105, SPAR30_RS13095, SPAR30_RS04600, SPAR30_RS13375, SPAR30_RS04610, SPAR30_RS04605, SPAR30_RS13380, SPAR30_RS03950, SPAR30_RS03965, 760771.3.155_25.peg, 760771.3.157_23.peg, 760771.3.158_24.peg, 760771.3.1876_23.peg, 760771.3.487_26.peg, 760771.3.489_27.peg, 760771.3.490_28.peg, 760771.3.675_23.peg, SPAR30_RS10570, SPAR30_RS10580, SPAR30_RS10575, 760771.3.1184.peg, SPAR30_RS06235, 760771.3.1747_8.peg, SPAR30_RS09385, SPAR30_RS13000, SPAR30_RS09390, SPAR30_RS12990, SPAR30_RS09400, SPAR30_RS09395, SPAR30_RS12995, SPAR30_RS0102900, SPAR30_RS12985, SPAR30_RS05560, SPAR30_RS09350, SPAR30_RS09345, SPAR30_RS09335, SPAR30_RS09340, 760771.3.1499_18.peg, SPAR30_RS05530, SPAR30_RS10945, 760771.3.2131_25.peg, 760771.3.2132_43.peg, 760771.3.2133_44.peg, SPAR30_RS11630, SPAR30_RS09080, 760771.3.1736.peg, SPAR30_RS13450, SPAR30_RS13455, 760771.3.2074.peg